6-hydroxymethyl-dihydropterin diphosphate biosynthesis I in an organism or community that the file does not name
Subsystem of output_orthofinder_from_IAI1 (PaulineGHG/aucomana), a genome-scale metabolic model of an organism or community that the file does not name. It holds 3 reactions and 4 genes.

1. GTP cyclohydrolase I (GTP-CYCLOHYDRO-I-RXN)
   GTP + H2O → H+ + formate + 7,8-dihydroneopterin 3'-triphosphate  (cytosol)
   Genes: EC042_2386

2. bifunctioal dihydroneopterin aldolase; dihydroneopterin triphosphate 2'-epimerase (H2NEOPTERINALDOL-RXN)
   D-erythro-7,8-dihydroneopterin → 6-(hydroxymethyl)-7,8-dihydropterin + glycolaldehyde  (cytosol)
   Genes: (EC042_3352) or (EC042_2544)

3. 2-amino-4-hydroxy-6-hydroxymethyldihyropteridine pyrophosphokinase (H2PTERIDINEPYROPHOSPHOKIN-RXN)
   6-(hydroxymethyl)-7,8-dihydropterin + ATP → H+ + (7,8-dihydropterin-6-yl)methyl diphosphate + AMP  (cytosol)
   Genes: EC042_0142